One subsystem of SRR9205619.asm1 (Gibbons-Lab/2021_microbiome_course_data), a genome-scale metabolic model of an organism or community that the file does not name: 57 reactions and 21 genes.
The model file names no subsystems; reactions are grouped by the subsystem or pathway that their identifiers have in BiGG, VMH, KEGG or MetaCyc, so a group may be only a fragment of its pathway.

1. Acyl-CoA dehydrogenase (octadecanoyl-CoA)
   FAD + Stearoyl-CoA (n-C18:0CoA) ⇌ FADH2 + Trans-Octadec-2-enoyl-CoA  (cytosol)
   Genes: k141_1750_154 or k141_931_4

2. 3-cis-2-trans-enoyl-CoA isomerase, EC 5.3.3.8
   Octadecenoyl-CoA (n-C18:1CoA) ⇌ Trans-Octadec-2-enoyl-CoA  (cytosol)
   Genes: k141_1218_4 or k141_2362_2

3. 3-hydroxyacyl-CoA dehydratase (3-hydroxyoctadecanoyl-CoA), EC 4.2.1.134, 4.2.1.17
   (S)-3-Hydroxyoctadecanoyl-CoA ⇌ H2O + Trans-Octadec-2-enoyl-CoA  (cytosol)
   Genes: k141_1218_4 or k141_2362_2

4. 3-cis-2-trans-enoyl-CoA isomerase, EC 5.3.3.8
   Tetradecenoyl-CoA (n-C14:1CoA) ⇌ Trans-Tetradec-2-enoyl-CoA  (cytosol)
   Genes: k141_1218_4 or k141_2362_2

5. Acyl-CoA dehydrogenase (tetradecanoyl-CoA), EC 1.3.3.6, 1.3.8.7, 1.3.8.8, 1.3.8.9, 1.3.99.-, 1.3.99.3
   FAD + Tetradecanoyl-CoA (n-C14:0CoA) ⇌ FADH2 + Trans-Tetradec-2-enoyl-CoA  (cytosol)
   Genes: k141_1750_154 or k141_931_4

6. 3-hydroxyacyl-CoA dehydratase (3-hydroxytetradecanoyl-CoA), EC 4.2.1.17, 4.2.1.74
   (S)-3-Hydroxytetradecanoyl-CoA ⇌ H2O + Trans-Tetradec-2-enoyl-CoA  (cytosol)
   Genes: k141_1218_4 or k141_2362_2

7. 3-cis-2-trans-enoyl-CoA isomerase, EC 5.3.3.8
   Hexadecenoyl-CoA (n-C16:1CoA) ⇌ Trans-Hexadec-2-enoyl-CoA  (cytosol)
   Genes: k141_1218_4 or k141_2362_2

8. Acyl-CoA dehydrogenase (hexadecanoyl-CoA), EC 1.3.3.6, 1.3.8.7, 1.3.8.8, 1.3.8.9, 1.3.99.-, 1.3.99.3
   FAD + Palmitoyl-CoA (n-C16:0CoA) ⇌ FADH2 + Trans-Hexadec-2-enoyl-CoA  (cytosol)
   Genes: k141_1750_154 or k141_931_4

9. 3-hydroxyacyl-CoA dehydratase (3-hydroxyhexadecanoyl-CoA), EC 4.2.1.17, 4.2.1.74
   (S)-3-Hydroxyhexadecanoyl-CoA ⇌ H2O + Trans-Hexadec-2-enoyl-CoA  (cytosol)
   Genes: k141_1218_4 or k141_2362_2

10. 3-ketoacyl-CoA thiolase
   3-Oxododecanoyl-CoA + CoA → Acetyl-CoA + Decanoyl-CoA (n-C10:0CoA)  (cytosol)
   Genes: k141_2028_1 or k141_794_2 or k141_852_2

11. Acetyl-CoA C-acetyltransferase, EC 2.3.1.9
   2 Acetyl-CoA ⇌ Acetoacetyl-CoA + CoA  (cytosol)
   Genes: k141_2028_1 or k141_2649_1 or k141_794_2 or k141_852_2

12. 3-hydroxyacyl-CoA dehydrogenase (acetoacetyl-CoA), EC 1.1.1.35
   Acetoacetyl-CoA + H+ + NADH ⇌ (S)-3-Hydroxybutanoyl-CoA + NAD+  (cytosol)
   Genes: k141_1218_4

13. 3-hydroxyacyl-CoA dehydratase (3-hydroxybutanoyl-CoA), EC 4.2.1.150, 4.2.1.17, 4.2.1.55
   (S)-3-Hydroxybutanoyl-CoA ⇌ Crotonoyl-CoA + H2O  (cytosol)
   Genes: k141_1218_4 or k141_2362_2

14. Acyl-CoA dehydrogenase (butanoyl-CoA)
   Crotonoyl-CoA + FADH2 → Butanoyl-CoA + FAD  (cytosol)
   Genes: k141_1750_154 or k141_1750_155 or k141_1750_156 or k141_1857_2

15. Acetyl-CoA C-acyltransferase (butanoyl-CoA) (r), EC 2.3.1.16, 2.3.1.9
   Acetyl-CoA + Butanoyl-CoA ⇌ 3-Oxohexanoyl-CoA + CoA  (cytosol)
   Genes: k141_2028_1 or k141_2649_1 or k141_794_2 or k141_852_2

16. 3-ketoacyl-CoA thiolase
   3-Oxohexanoyl-CoA + CoA → Acetyl-CoA + Butanoyl-CoA  (cytosol)
   Genes: k141_2028_1 or k141_794_2 or k141_852_2

17. Acetyl-CoA C-acyltransferase (hexanoyl-CoA) (r), EC 2.3.1.9
   Acetyl-CoA + Hexanoyl-CoA (n-C6:0CoA) ⇌ 3-Oxooctanoyl-CoA + CoA  (cytosol)
   Genes: k141_2028_1 or k141_2649_1 or k141_794_2 or k141_852_2

18. 3-ketoacyl-CoA thiolase
   3-Oxooctanoyl-CoA + CoA → Acetyl-CoA + Hexanoyl-CoA (n-C6:0CoA)  (cytosol)
   Genes: k141_2028_1 or k141_794_2 or k141_852_2

19. Acetyl-CoA C-acyltransferase (octanoyl-CoA) (r), EC 2.3.1.16, 2.3.1.9
   Acetyl-CoA + Octanoyl-CoA (n-C8:0CoA) ⇌ 3-Oxodecanoyl-CoA + CoA  (cytosol)
   Genes: k141_2028_1 or k141_2649_1 or k141_794_2 or k141_852_2

20. 3-ketoacyl-CoA thiolase
   3-Oxodecanoyl-CoA + CoA → Acetyl-CoA + Octanoyl-CoA (n-C8:0CoA)  (cytosol)
   Genes: k141_2028_1 or k141_794_2 or k141_852_2

21. Acetyl-CoA C-acyltransferase (decanoyl-CoA) (r), EC 2.3.1.9
   Acetyl-CoA + Decanoyl-CoA (n-C10:0CoA) ⇌ 3-Oxododecanoyl-CoA + CoA  (cytosol)
   Genes: k141_2028_1 or k141_2649_1 or k141_794_2 or k141_852_2

22. 3-hydroxyacyl-CoA dehydrogenase (3-oxododecanoyl-CoA), EC 1.1.1.211, 1.1.1.35
   3-Oxododecanoyl-CoA + H+ + NADH ⇌ (S)-3-Hydroxydodecanoyl-CoA + NAD+  (cytosol)
   Genes: k141_1218_4

23. 3-hydroxyacyl-CoA dehydratase (3-hydroxydodecanoyl-CoA), EC 4.2.1.17, 4.2.1.74
   (S)-3-Hydroxydodecanoyl-CoA ⇌ Trans-Dodec-2-enoyl-CoA + H2O  (cytosol)
   Genes: k141_1218_4 or k141_2362_2

24. Acyl-CoA dehydrogenase (dodecanoyl-CoA), EC 1.3.3.6, 1.3.8.7, 1.3.8.8, 1.3.99.-, 1.3.99.3
   Dodecanoyl-CoA (n-C12:0CoA) + FAD ⇌ Trans-Dodec-2-enoyl-CoA + FADH2  (cytosol)
   Genes: k141_1750_154 or k141_931_4

25. 3-hydroxyacyl-CoA dehydrogenase (3-oxododecanoyl-CoA), EC 1.1.1.211, 1.1.1.35
   (S)-3-Hydroxydodecanoyl-CoA + NAD+ → 3-Oxododecanoyl-CoA + H+ + NADH  (cytosol)
   Genes: k141_1218_4

26. Acetyl-CoA C-acyltransferase (dodecanoyl-CoA) (r), EC 2.3.1.16, 2.3.1.9
   Acetyl-CoA + Dodecanoyl-CoA (n-C12:0CoA) ⇌ 3-Oxotetradecanoyl-CoA + CoA  (cytosol)
   Genes: k141_2028_1 or k141_2649_1 or k141_794_2 or k141_852_2

27. 3-ketoacyl-CoA thiolase
   3-Oxotetradecanoyl-CoA + CoA → Acetyl-CoA + Dodecanoyl-CoA (n-C12:0CoA)  (cytosol)
   Genes: k141_2028_1 or k141_794_2 or k141_852_2

28. Acetyl-CoA C-acyltransferase (tetradecanoyl-CoA) (r), EC 2.3.1.155, 2.3.1.16, 2.3.1.9
   Acetyl-CoA + Tetradecanoyl-CoA (n-C14:0CoA) ⇌ 3-Oxohexadecanoyl-CoA + CoA  (cytosol)
   Genes: k141_2028_1 or k141_2649_1 or k141_794_2 or k141_852_2

29. 3-ketoacyl-CoA thiolase
   3-Oxohexadecanoyl-CoA + CoA → Acetyl-CoA + Tetradecanoyl-CoA (n-C14:0CoA)  (cytosol)
   Genes: k141_2028_1 or k141_794_2 or k141_852_2

30. Acetyl-CoA acyltransferase (hexadecanoyl-CoA), (r)
   3-Oxooctadecanoyl-CoA + CoA ⇌ Acetyl-CoA + Palmitoyl-CoA (n-C16:0CoA)  (cytosol)
   Genes: k141_2028_1 or k141_2649_1 or k141_794_2 or k141_852_2

31. Acetyl-CoA carboxylase, EC 6.4.1.2
   Acetyl-CoA + ATP + Bicarbonate → ADP + H+ + Malonyl CoA + Phosphate  (cytosol)
   Genes: k141_1374_1 or k141_1374_2 or k141_1750_103 or k141_2399_1 or k141_2675_1 or (k141_1374_1 and k141_1374_2) or (k141_1374_1 and k141_2399_1) or (k141_1374_1 and k141_2675_1) or (k141_1374_2 and k141_2675_1) or (k141_2399_1 and k141_2675_1) or (k141_1374_1 and k141_1374_2 and k141_2399_1) or (k141_1374_2 and k141_2399_1 and k141_2675_1) or (k141_1374_1 and k141_1374_2 and k141_1750_103 and k141_2399_1) or (k141_1374_1 and k141_1374_2 and k141_2399_1 and k141_2736_65)

32. Malonyl-CoA-ACP transacylase, EC 2.3.1.-, 2.3.1.0, 2.3.1.39, 2.3.1.85, 2.3.1.86
   Acyl carrier protein + Malonyl CoA ⇌ CoA + Malonyl-[acyl-carrier protein]  (cytosol)
   Genes: k141_1379_84 or k141_646_1 or (k141_1379_84 and k141_646_3) or (k141_646_1 and k141_646_3)

33. Acetyl-CoA:oxalate CoA-transferase
   Acetyl-CoA + Oxalate ⇌ Acetate + Oxalyl-CoA  (cytosol)
   Genes: k141_1400_2

34. Acetyl-CoA C-acyltransferase (3-oxovaleryl-CoA)
   Acetyl-CoA + Propanoyl-CoA ⇌ 3-Ocopentanoyl-CoA + CoA  (cytosol)
   Genes: k141_2028_1 or k141_2649_1 or k141_794_2 or k141_852_2

35. 3-hydroxyacyl-CoA dehydrogenase (3-hydroxyacyl-CoA dehydrogenase (3-oxovaleryl-CoA))
   3-Ocopentanoyl-CoA + H+ + NADH ⇌ 3-Hydroxypentoyl-CoA + NAD+  (cytosol)
   Genes: k141_1218_4

36. 3-hydroxyacyl-CoA dehydratase (3-hydroxypentanoyl-CoA)
   3-Hydroxypentoyl-CoA ⇌ H2O + Pent-2-enoyl-CoA  (cytosol)
   Genes: k141_1218_4 or k141_2362_2

37. 3-hydroxyacyl-CoA dehydrogenase (3-oxohexadecanoyl-CoA), EC 1.1.1.211, 1.1.1.35
   3-Oxohexadecanoyl-CoA + H+ + NADH ⇌ (S)-3-Hydroxyhexadecanoyl-CoA + NAD+  (cytosol)
   Genes: k141_1218_4

38. 3-hydroxyacyl-CoA dehydrogenase (3-oxohexadecanoyl-CoA), EC 1.1.1.211, 1.1.1.35
   (S)-3-Hydroxyhexadecanoyl-CoA + NAD+ → 3-Oxohexadecanoyl-CoA + H+ + NADH  (cytosol)
   Genes: k141_1218_4

39. 3-hydroxyacyl-CoA dehydrogenase (3-oxotetradecanoyl-CoA), EC 1.1.1.211, 1.1.1.35
   3-Oxotetradecanoyl-CoA + H+ + NADH ⇌ (S)-3-Hydroxytetradecanoyl-CoA + NAD+  (cytosol)
   Genes: k141_1218_4

40. 3-hydroxyacyl-CoA dehydrogenase (3-oxotetradecanoyl-CoA), EC 1.1.1.211, 1.1.1.35
   (S)-3-Hydroxytetradecanoyl-CoA + NAD+ → 3-Oxotetradecanoyl-CoA + H+ + NADH  (cytosol)
   Genes: k141_1218_4

41. Acyl-CoA dehydrogenase (octanoyl-CoA), EC 1.3.3.6, 1.3.8.7, 1.3.8.8, 1.3.99.-, 1.3.99.3
   FAD + Octanoyl-CoA (n-C8:0CoA) ⇌ FADH2 + Trans-Oct-2-enoyl-CoA  (cytosol)
   Genes: k141_1750_154 or k141_931_4

42. 3-hydroxyacyl-CoA dehydratase (3-hydroxyoctanoyl-CoA), EC 4.2.1.17, 4.2.1.74
   (S)-3-Hydroxyoctanoyl-CoA ⇌ H2O + Trans-Oct-2-enoyl-CoA  (cytosol)
   Genes: k141_1218_4 or k141_2362_2

43. 3-hydroxyacyl-CoA dehydrogenase (3-oxodecanoyl-CoA), EC 1.1.1.211, 1.1.1.35
   3-Oxodecanoyl-CoA + H+ + NADH ⇌ (S)-3-Hydroxydecanoyl-CoA + NAD+  (cytosol)
   Genes: k141_1218_4

44. 3-hydroxyacyl-CoA dehydratase (3-hydroxydecanoyl-CoA), EC 4.2.1.17, 4.2.1.74
   (S)-3-Hydroxydecanoyl-CoA ⇌ Trans-Dec-2-enoyl-CoA + H2O  (cytosol)
   Genes: k141_1218_4 or k141_2362_2

45. Acyl-CoA dehydrogenase (decanoyl-CoA), EC 1.3.99.3
   Decanoyl-CoA (n-C10:0CoA) + FAD ⇌ Trans-Dec-2-enoyl-CoA + FADH2  (cytosol)
   Genes: k141_1750_154 or k141_931_4

46. 3-hydroxyacyl-CoA dehydrogenase (3-oxodecanoyl-CoA), EC 1.1.1.211, 1.1.1.35
   (S)-3-Hydroxydecanoyl-CoA + NAD+ → 3-Oxodecanoyl-CoA + H+ + NADH  (cytosol)
   Genes: k141_1218_4

47. Acyl-CoA dehydrogenase (hexanoyl-CoA), EC 1.3.99.3
   FAD + Hexanoyl-CoA (n-C6:0CoA) ⇌ FADH2 + Trans-Hex-2-enoyl-CoA  (cytosol)
   Genes: k141_1750_154 or k141_931_4

48. 3-hydroxyacyl-CoA dehydratase (3-hydroxyhexanoyl-CoA), EC 4.2.1.17, 4.2.1.74
   (S)-3-Hydroxyhexanoyl-CoA ⇌ H2O + Trans-Hex-2-enoyl-CoA  (cytosol)
   Genes: k141_1218_4 or k141_2362_2

49. 3-hydroxyacyl-CoA dehydrogenase (3-oxooctanoyl-CoA), EC 1.1.1.211, 1.1.1.35
   3-Oxooctanoyl-CoA + H+ + NADH ⇌ (S)-3-Hydroxyoctanoyl-CoA + NAD+  (cytosol)
   Genes: k141_1218_4

50. 3-hydroxyacyl-CoA dehydrogenase (3-oxooctanoyl-CoA), EC 1.1.1.211, 1.1.1.35
   (S)-3-Hydroxyoctanoyl-CoA + NAD+ → 3-Oxooctanoyl-CoA + H+ + NADH  (cytosol)
   Genes: k141_1218_4

51. Acyl-CoA dehydrogenase (butanoyl-CoA), EC 1.3.3.6, 1.3.8.1, 1.3.8.7, 1.3.99.-, 1.3.99.3
   Butanoyl-CoA + FAD → Crotonoyl-CoA + FADH2  (cytosol)
   Genes: k141_1750_154 or k141_931_4

52. 3-hydroxyacyl-CoA dehydrogenase (3-oxohexanoyl-CoA), EC 1.1.1.211, 1.1.1.35
   3-Oxohexanoyl-CoA + H+ + NADH ⇌ (S)-3-Hydroxyhexanoyl-CoA + NAD+  (cytosol)
   Genes: k141_1218_4

53. 3-hydroxyacyl-CoA dehydrogenase (3-oxohexanoyl-CoA), EC 1.1.1.211, 1.1.1.35
   (S)-3-Hydroxyhexanoyl-CoA + NAD+ → 3-Oxohexanoyl-CoA + H+ + NADH  (cytosol)
   Genes: k141_1218_4

54. 3-hydroxyacyl-CoA dehydrogenase (acetoacetyl-CoA), EC 1.1.1.35
   (S)-3-Hydroxybutanoyl-CoA + NAD+ → Acetoacetyl-CoA + H+ + NADH  (cytosol)
   Genes: k141_1218_4

55. 3-ketoacyl-CoA thiolase, EC 2.3.1.9
   Acetoacetyl-CoA + CoA → 2 Acetyl-CoA  (cytosol)
   Genes: k141_2028_1 or k141_794_2 or k141_852_2

56. 3-hydroxyacyl-CoA dehydrogenase (3-oxooctadecanoyl-CoA), peroxisomal, EC 1.1.1.35
   3-Oxooctadecanoyl-CoA + H+ + NADH ⇌ (S)-3-Hydroxyoctadecanoyl-CoA + NAD+  (cytosol)
   Genes: k141_1218_4

57. 3-hydroxyacyl-CoA dehydrogenase (3-oxooctadecanoyl-CoA), EC 1.1.1.35
   (S)-3-Hydroxyoctadecanoyl-CoA + NAD+ → 3-Oxooctadecanoyl-CoA + H+ + NADH  (cytosol)
   Genes: k141_1218_4 or k141_2362_2

Subsystem: Membrane Lipid Metabolism